Carbohydrate Metabolism in an organism or community that the file does not name
Subsystem of SRR9222316.asm1 (Gibbons-Lab/2021_microbiome_course_data), a genome-scale metabolic model of an organism or community that the file does not name. It holds 10 reactions and 8 genes.
The model file names no subsystems; reactions are grouped by the subsystem or pathway that their identifiers have in BiGG, VMH, KEGG or MetaCyc, so a group may be only a fragment of its pathway.

1. 6-phospho-beta-galactosidase (6PGALSZ_1)
   H2O + Lactose-6-phosphate <=> D-Galactose 6-phosphate + Beta-D-Glucose  (cytosol)
   Genes: k141_25_41

2. ATP D-glucose 6-phosphotransferase (GLCBPP)
   ATP + Beta-D-Glucose => ADP + Beta D glucose 6 phosphate + H+  (cytosol)
   Genes: k141_44_58

3. Arbutin 6-phosphate glucohydrolase (AB6PGH_1)
   Arbutin 6-phosphate + H2O => Beta D glucose 6 phosphate + Hydroquinone  (cytosol)
   Genes: k141_25_41

4. Acetolactate decarboxylase (ACLDC), EC 4.1.1.5
   (S)-2-Acetolactate + H+ => R Acetoin + CO2  (cytosol)
   Genes: k141_76_125

5. N-acetyl-D-mannosamine kinase (AMANK_1)
   N-Acetyl-D-mannosamine + ATP => N-Acetyl-D-mannosamine 6-phosphate + ADP + H+  (cytosol)
   Genes: k141_44_6

6. Hexokinase (D-glucose:ATP) (HEX1_1)
   ATP + D-Glucose => ADP + D-Glucose 6-phosphate + H+  (cytosol)
   Genes: k141_44_58

7. Myo-inositol 3-phosphatase (MI3PP_1)
   H2O + 1D-myo-Inositol 3-phosphate => Myo-Inositol + Phosphate  (cytosol)
   Genes: k141_76_183

8. NAD synthase (nh3) (NADS1_1)
   ATP + Deamino-NAD+ + Ammonium => AMP + NAD+ + Diphosphate + H+  (cytosol)
   Genes: k141_57_98

9. Phosphoglycolate phosphatase (PGLYCP_1)
   2-Phosphoglycolate + H2O => Glycolate + Phosphate  (cytosol)
   Genes: k141_44_108

10. Tagatose-6-phosphate kinase (T6PK)
   ATP + D-Tagatose 6-phosphate => ADP + D-Tagatose 1,6-biphosphate + H+  (cytosol)
   Genes: k141_67_25

Genes: k141_25_41, k141_76_125, k141_44_6, k141_44_58, k141_76_183, k141_57_98, k141_44_108, k141_67_25